L-threonate degradation in an organism or community that the file does not name
Subsystem of bin_169 (David-Lee86/min-com-choc), a genome-scale metabolic model of an organism or community that the file does not name. It holds 4 reactions and 7 genes.

- L-threonate + NAD+ => 2-dehydro-L-erythronate + NADH + H+ in the cytosol. RXN-18590, encoded by bin_169_contig58_78041_78949_-.
- 2-dehydro-L-erythronate <=> 3-dehydro-L-erythronate in the cytosol. RXN-18592, encoded by bin_169_contig58_75377_76156_-.
- ATP + 3-dehydro-L-erythronate => ADP + 3-dehydro-4-phospho-L-erythronate + H+ in the cytosol. RXN-18595, encoded by (bin_169_contig58_76779_78038_-) or (bin_169_contig68_17493_18782_+).
- 3-dehydro-4-phospho-L-erythronate + H+ => glycerone phosphate + CO2 in the cytosol. RXN-18588, encoded by (bin_169_contig58_76156_76782_-) or (bin_169_contig68_11448_12086_-) or (bin_169_contig27_6299_6937_+).

Genes: bin_169_contig58_76156_76782_-, bin_169_contig68_11448_12086_-, bin_169_contig27_6299_6937_+, bin_169_contig58_78041_78949_-, bin_169_contig58_76779_78038_-, bin_169_contig68_17493_18782_+, bin_169_contig58_75377_76156_-